One subsystem of SRR9206302.asm1 (Gibbons-Lab/2021_microbiome_course_data), a genome-scale metabolic model of an organism or community that the file does not name: 10 reactions and 6 genes.
The model file names no subsystems; reactions are grouped by the subsystem or pathway that their identifiers have in BiGG, VMH, KEGG or MetaCyc, so a group may be only a fragment of its pathway.

- Guanosine 3 phosphate + H2O ⇌ Guanosine + Phosphate in the cytosol. 3  nucleotidase  guanosine 3  phosphate (EC 3.1.3.6), encoded by k141_20_2. Rhea 27862, 27863; KEGG R02148; MetaNetX MNXR94936.
- ATP + Deoxycytidine → ADP + DCMP + H+ in the cytosol. Deoxycytidine kinase (EC 2.7.1.145, 2.7.1.213, 2.7.1.74), encoded by k141_47_32. Rhea 46040, 46041; KEGG R01666; MetaNetX MNXR95433.
- ATP + Deoxyinosine → ADP + DIMP C10H12N4O7P + H+ in the cytosol. Deoxyinosine kinase, encoded by k141_23_38. MetaNetX MNXR97464.
- GTP + Nicotinamide adenine dinucleotide → GDP + H+ + Nicotinamide adenine dinucleotide phosphate in the cytosol. NAD kinase  GTP (EC 2.7.1.23), encoded by k141_19_16. MetaNetX MNXR101883.
- DATP + Nicotinamide adenine dinucleotide → DADP + H+ + Nicotinamide adenine dinucleotide phosphate in the cytosol. NAD kinase  dATP (EC 2.7.1.23), encoded by k141_19_16. MetaNetX MNXR101884.
- DGTP + Nicotinamide adenine dinucleotide → DGDP + H+ + Nicotinamide adenine dinucleotide phosphate in the cytosol. NAD kinase  dGTP (EC 2.7.1.23), encoded by k141_19_16. MetaNetX MNXR101885.
- DCTP + Nicotinamide adenine dinucleotide → DCDP + H+ + Nicotinamide adenine dinucleotide phosphate in the cytosol. NAD kinase  dCTP (EC 2.7.1.23), encoded by k141_19_16. MetaNetX MNXR101886.
- DTTP + Nicotinamide adenine dinucleotide → DTDP + H+ + Nicotinamide adenine dinucleotide phosphate in the cytosol. NAD kinase  dTTP (EC 2.7.1.23), encoded by k141_19_16. MetaNetX MNXR101887.
- ATP + N2-Formyl-N1-(5-phospho-D-ribosyl)glycinamide + L-Glutamine + H2O → ADP + 2-(Formamido)-N1-(5-phospho-D-ribosyl)acetamidine + L-Glutamate + 2 H+ + Phosphate in the cytosol. Phosphoribosylformylglycinamidine synthase (EC 6.3.5.3), encoded by k141_26_15. Rhea 17129, 17130; MetaNetX MNXR138721.
- ATP + 2-(Formamido)-N1-(5-phospho-D-ribosyl)acetamidine → ADP + 5-amino-1-(5-phospho-D-ribosyl)imidazole + H+ + Phosphate in the cytosol. Phosphoribosylaminoimidazole synthetase (EC 6.3.3.1), encoded by k141_26_18. Rhea 23032, 23033; MetaNetX MNXR138720.

Subsystem: Nucleotides and nucleic acids